Fusobacterium_nucleatum_subsp._nucleatum_ATCC_25586_SEED_model (yw595/SEED): Reactions with no subsystem (part 3 of 3)
Organism: Fusobacterium nucleatum subsp. nucleatum ATCC 25586
466 reactions and 212 genes.

309. 6-methyl-3-oxo-heptanoyl-ACP:NADP+ oxidoreductase, EC 1.1.1.0
   NADPH + H+ + 6-methyl-3-oxo-heptanoyl-ACP <=> NADP + 6-methyl-3-hydroxy-heptanoyl-ACP  (cytosol)
   Genes: (peg.1070) or (peg.1475) or (peg.802)

310. 6-methyl-3-hydroxy-heptanoyl-ACP hydro-lyase, EC 4.2.1.0
   6-methyl-3-hydroxy-heptanoyl-ACP <=> H2O + 6-methyl-trans-hept-2-enoyl-ACP  (cytosol)
   Genes: peg.1170

311. Gly-Try ABC transporters, EC 3.A.1.5.-
   H2O [cytosol] + ATP [cytosol] + Gly-Tyr [extracellular] => ADP [cytosol] + Phosphate [cytosol] + Gly-Tyr [cytosol]
   Genes: (peg.143 and peg.144 and peg.145 and peg.146 and peg.147) or (peg.1685 and peg.1686 and peg.1688 and peg.1689) or (peg.1936 and peg.1937 and peg.1938 and peg.1939) or (peg.27 and peg.28 and peg.29 and peg.30 and peg.31) or (peg.779 and peg.780 and peg.781) or (peg.979 and peg.980 and peg.981 and peg.982 and peg.983)

312. UDP-N-acetyl-D-glucosamine 4-epimerase, EC 5.1.3.7
   UDP-N-acetylglucosamine <=> UDP-N-acetyl-D-galactosamine  (cytosol)
   Genes: (peg.189) or (peg.573) or (peg.961)

313. (S)-Hydroxyhexanoyl-CoA:NAD+ oxidoreductase, EC 1.1.1.35
   NAD + (S)-Hydroxyhexanoyl-CoA <=> NADH + H+ + 3-Oxohexanoyl-CoA  (cytosol)
   Genes: peg.1595

314. fatty-acid--CoA ligase (octadecenoate), EC 6.2.1.3
   ATP + CoA + H+ + octadecenoate => PPi + AMP + Octadecenoyl-CoA  (cytosol)
   Genes: peg.1443

315. FACOAL140(ISO), EC 6.2.1.3
   ATP + CoA + H+ + fa1 => PPi + AMP + fa1coa  (cytosol)
   Genes: peg.1443

316. Dipeptide transport via ABC system (ala-his), EC 3.6.3.23, 3.A.1.5.-
   H2O [cytosol] + ATP [cytosol] + Ala-His [extracellular] => ADP [cytosol] + Phosphate [cytosol] + H+ [cytosol] + Ala-His [cytosol]
   Genes: (peg.143 and peg.144 and peg.145 and peg.146 and peg.147) or (peg.1685 and peg.1686 and peg.1688 and peg.1689) or (peg.1936 and peg.1937 and peg.1938 and peg.1939) or (peg.27 and peg.28 and peg.29 and peg.30 and peg.31) or (peg.779 and peg.780 and peg.781) or (peg.979 and peg.980 and peg.981 and peg.982 and peg.983)

317. Biotin ABC transporter
   H2O [cytosol] + ATP [cytosol] + BIOT [extracellular] => ADP [cytosol] + Phosphate [cytosol] + H+ [cytosol] + BIOT [cytosol]
   Genes: peg.473

318. NADH dehydrogenase (ubiquinone-8 ), EC 1.6.5.2, 1.6.5.3, 1.6.5.9
   NADH + H+ + Ubiquinone-8 => NAD + Ubiquinol-8  (cytosol)
   Genes: peg.1664

319. arginine/ornithine antiporter
   L-Arginine [extracellular] + Ornithine [cytosol] <=> L-Arginine [cytosol] + Ornithine [extracellular]
   Genes: peg.570

320. Dipeptide transport via ABC system (gly-glu)
   H2O [cytosol] + ATP [cytosol] + gly-glu-L [extracellular] => ADP [cytosol] + Phosphate [cytosol] + H+ [cytosol] + gly-glu-L [cytosol]
   Genes: (peg.143 and peg.144 and peg.145 and peg.146 and peg.147) or (peg.1685 and peg.1686 and peg.1688 and peg.1689) or (peg.1936 and peg.1937 and peg.1938 and peg.1939) or (peg.27 and peg.28 and peg.29 and peg.30 and peg.31) or (peg.779 and peg.780 and peg.781) or (peg.979 and peg.980 and peg.981 and peg.982 and peg.983)

321. Spermidine-ABC transport, EC 3.6.3.31
   H2O [cytosol] + ATP [cytosol] + Spermidine [extracellular] => ADP [cytosol] + Phosphate [cytosol] + H+ [cytosol] + Spermidine [cytosol]
   Genes: peg.276 and peg.277 and peg.278

322. (S)-3-Hydroxyhexadecanoyl-CoA hydro-lyase, EC 4.2.1.17
   (S)-3-Hydroxyhexadecanoyl-CoA <=> H2O + (2E)-Hexadecenoyl-CoA  (cytosol)
   Genes: peg.857

323. acyl-CoA dehydrogenase (hexadecanoyl-CoA), EC 1.3.99.3
   NADH + H+ + (2E)-Hexadecenoyl-CoA => NAD + Palmitoyl-CoA  (cytosol)
   Genes: peg.41

324. Gly-Leu ABC transporters, EC 3.A.1.5.-
   H2O [cytosol] + ATP [cytosol] + Gly-Leu [extracellular] => ADP [cytosol] + Phosphate [cytosol] + Gly-Leu [cytosol]
   Genes: (peg.143 and peg.144 and peg.145 and peg.146 and peg.147) or (peg.1685 and peg.1686 and peg.1688 and peg.1689) or (peg.1936 and peg.1937 and peg.1938 and peg.1939) or (peg.27 and peg.28 and peg.29 and peg.30 and peg.31) or (peg.779 and peg.780 and peg.781) or (peg.979 and peg.980 and peg.981 and peg.982 and peg.983)

325. Urea-1-carboxylate amidohydrolase, EC 3.5.1.54
   H2O + 3 H+ + Allophanate => 2 CO2 + 2 NH3  (cytosol)
   Genes: peg.1015 and peg.1016

326. NAD kinase (dTTP), EC 2.7.1.23
   NAD + TTP <=> NADP + dTDP  (cytosol)
   Genes: peg.853

327. rhamnosyltransferase I (LPS core biosynthesis)
   dTDP-rhamnose + kdo-phospho-heptosyl-phospho-heptosyl-heptosyl-kdo2-lipidA <=> dTDP + inner core oligosaccharide lipid A  (cytosol)
   Genes: INITIALGAPFILLING

328. glucosyltransferase I (LPS core synthesis), EC 2.4.1.-
   UDP-glucose + inner core oligosaccharide lipid A <=> UDP + glucosyl-inner core oligosaccharide lipid A  (cytosol)
   Genes: INITIALGAPFILLING

329. galactosyltransferase I (LPS core synthesis), EC 2.4.1.-
   UDP-glucose + glucosyl-inner core oligosaccharide lipid A <=> UDP + galactosyl-glucosyl-inner core oligosaccharide lipid A  (cytosol)
   Genes: INITIALGAPFILLING

330. glucosyltransferase II (LPS core synthesis), EC 2.4.1.-
   UDP-glucose + galactosyl-glucosyl-inner core oligosaccharide lipid A <=> UDP + glucosyl-galactosyl-glucosyl-inner core oligosaccharide lipid A  (cytosol)
   Genes: INITIALGAPFILLING

331. glucosyltransferase III (LPS core synthesis), EC 2.4.1.-
   UDP-glucose + glucosyl-galactosyl-glucosyl-inner core oligosaccharide lipid A <=> UDP + glucosyl-glucosyl-galactosyl-glucosyl-inner core oligosaccharide lipid A  (cytosol)
   Genes: INITIALGAPFILLING

332. heptosyltransferase IV (LPS core synthesis), EC 2.4.1.56
   ADP-L-glycero-D-manno-heptose + glucosyl-glucosyl-galactosyl-glucosyl-inner core oligosaccharide lipid A <=> ADP + core oligosaccharide lipid A  (cytosol)
   Genes: INITIALGAPFILLING

333. butanoate transport in via proton symport
   H+ [extracellular] + Butyrate [extracellular] <=> H+ [cytosol] + Butyrate [cytosol]
   Genes: peg.337

334. Manganese-ABC transport, EC 3.6.3.35, 3.A.1.15.-, 7.2.2.c
   H2O [cytosol] + ATP [cytosol] + Mn2+ [extracellular] => ADP [cytosol] + Phosphate [cytosol] + Mn2+ [cytosol] + H+ [cytosol]
   Genes: peg.1244 and peg.1245 and peg.1246 and peg.1247

335. Lead (Pb+2) ABC transporter
   H2O [cytosol] + ATP [cytosol] + Pb [cytosol] => ADP [cytosol] + Phosphate [cytosol] + H+ [cytosol] + Pb [extracellular]
   Genes: peg.831

336. cobalt transport in/out via permease (no H+)
   Co2+ [extracellular] => Co2+ [cytosol]
   Genes: peg.916

337. (S)-3-Hydroxyhexadecanoyl-CoA:NAD+ oxidoreductase, EC 1.1.1.35
   NAD + (S)-3-Hydroxyhexadecanoyl-CoA <=> NADH + H+ + 3-Oxopalmitoyl-CoA  (cytosol)
   Genes: peg.1595

338. ethanolamine transport in/out via proton symport, EC 2.A.3.5.-
   H+ [extracellular] + Aminoethanol [extracellular] => H+ [cytosol] + Aminoethanol [cytosol]
   Genes: peg.682

339. Dipeptide transport via ABC system (ala-asp), EC 3.6.3.23, 3.A.1.5.-
   H2O [cytosol] + ATP [cytosol] + ala-L-asp-L [extracellular] => ADP [cytosol] + Phosphate [cytosol] + H+ [cytosol] + ala-L-asp-L [cytosol]
   Genes: (peg.143 and peg.144 and peg.145 and peg.146 and peg.147) or (peg.1685 and peg.1686 and peg.1688 and peg.1689) or (peg.1936 and peg.1937 and peg.1938 and peg.1939) or (peg.27 and peg.28 and peg.29 and peg.30 and peg.31) or (peg.779 and peg.780 and peg.781) or (peg.979 and peg.980 and peg.981 and peg.982 and peg.983)

340. ATP:nicotinamide-nucleotide adenylyltransferase, EC 2.7.7.18
   ATP + Nicotinamide ribonucleotide <=> NAD + PPi  (cytosol)
   Genes: peg.1708

341. FACOAL160(ISO), EC 6.2.1.3
   ATP + CoA + H+ + fa6 => PPi + AMP + fa6coa  (cytosol)
   Genes: peg.1443

342. potassium transport out via proton antiport, EC 2.A.37.-.-
   H+ [extracellular] + K+ [cytosol] <=> H+ [cytosol] + K+ [extracellular]
   Genes: (peg.1569) or (peg.219 and peg.220) or (peg.828)

343. chromate transport out via proton antiport, EC 2.A.51.-.-
   H+ [extracellular] + chromate [cytosol] <=> H+ [cytosol] + chromate [extracellular]
   Genes: peg.1288 and peg.1289

344. (S)-Hydroxyoctanoyl-CoA:NAD+ oxidoreductase, EC 1.1.1.35
   NAD + (S)-Hydroxyoctanoyl-CoA <=> NADH + H+ + 3-Oxooctanoyl-CoA  (cytosol)
   Genes: peg.1595

345. FACOAL150(anteiso), EC 6.2.1.3
   ATP + CoA + H+ + fa4 => PPi + AMP + fa4coa  (cytosol)
   Genes: peg.1443

346. (S)-3-hydroxyacyl-CoA:NAD+ oxidoreductase, EC 1.1.1.35
   NAD + (3S)-3-Hydroxyadipyl-CoA <=> NADH + H+ + 3-Oxoadipyl-CoA  (cytosol)
   Genes: peg.1595

347. (S)-3-Hydroxydodecanoyl-CoA:NAD+ oxidoreductase, EC 1.1.1.35
   NAD + (S)-3-Hydroxydodecanoyl-CoA <=> NADH + H+ + 3-Oxododecanoyl-CoA  (cytosol)
   Genes: peg.1595

348. Dipeptide transport via ABC system (cgly), EC 3.6.3.23, 3.A.1.5.-
   H2O [cytosol] + ATP [cytosol] + Cys-Gly [extracellular] => ADP [cytosol] + Phosphate [cytosol] + H+ [cytosol] + Cys-Gly [cytosol]
   Genes: (peg.143 and peg.144 and peg.145 and peg.146 and peg.147) or (peg.1685 and peg.1686 and peg.1688 and peg.1689) or (peg.1936 and peg.1937 and peg.1938 and peg.1939) or (peg.27 and peg.28 and peg.29 and peg.30 and peg.31) or (peg.779 and peg.780 and peg.781) or (peg.979 and peg.980 and peg.981 and peg.982 and peg.983)

349. Gly-Phe ABC transporters, EC 3.A.1.5.-
   H2O [cytosol] + ATP [cytosol] + Gly-Phe [extracellular] => ADP [cytosol] + Phosphate [cytosol] + Gly-Phe [cytosol]
   Genes: (peg.143 and peg.144 and peg.145 and peg.146 and peg.147) or (peg.1685 and peg.1686 and peg.1688 and peg.1689) or (peg.1936 and peg.1937 and peg.1938 and peg.1939) or (peg.27 and peg.28 and peg.29 and peg.30 and peg.31) or (peg.779 and peg.780 and peg.781) or (peg.979 and peg.980 and peg.981 and peg.982 and peg.983)

350. biotin-carboxyl-carrier-protein:carbon-dioxide ligase (ADP-forming), EC 6.3.4.14
   ATP + H2CO3 + Holo-[carboxylase] <=> ADP + Phosphate + H+ + Carboxybiotin-carboxyl-carrier protein  (cytosol)
   Genes: peg.400

351. Arsenate transporter
   Arsenate [cytosol] => Arsenate [extracellular]
   Genes: peg.403

352. fatty-acid--CoA ligase (hexadecenoate), peroxisomal, EC 6.2.1.3
   ATP + CoA + H+ + hexadecenoate => PPi + AMP + Hexadecenoyl-CoA  (cytosol)
   Genes: peg.1443

353. FACOAL150(ISO), EC 6.2.1.3
   ATP + CoA + H+ + fa3 => PPi + AMP + fa3coa  (cytosol)
   Genes: peg.1443

354. (S)-3-Hydroxydodecanoyl-CoA hydro-lyase, EC 4.2.1.17
   (S)-3-Hydroxydodecanoyl-CoA <=> H2O + (2E)-Dodecenoyl-CoA  (cytosol)
   Genes: peg.857

355. acyl-CoA dehydrogenase (dodecanoyl-CoA), EC 1.3.99.3
   NADH + H+ + (2E)-Dodecenoyl-CoA => NAD + Lauroyl-CoA  (cytosol)
   Genes: peg.41

356. Putrescine-ABC transport, EC 3.6.3.31
   H2O [cytosol] + ATP [cytosol] + Putrescine [extracellular] => ADP [cytosol] + Phosphate [cytosol] + H+ [cytosol] + Putrescine [cytosol]
   Genes: peg.276 and peg.277 and peg.278

357. Cobalamin uptake in via ABC transport, EC 3.6.3.33
   H2O [cytosol] + ATP [cytosol] + Vitamin B12r [extracellular] => ADP [cytosol] + Phosphate [cytosol] + H+ [cytosol] + Vitamin B12r [cytosol]
   Genes: peg.1458

358. (S)-Hydroxyoctanoyl-CoA hydro-lyase, EC 4.2.1.17
   (S)-Hydroxyoctanoyl-CoA <=> H2O + (2E)-Octenoyl-CoA  (cytosol)
   Genes: peg.857

359. acyl-CoA dehydrogenase (octanoyl-CoA), EC 1.3.99.3
   NADH + H+ + (2E)-Octenoyl-CoA => NAD + Octanoyl-CoA  (cytosol)
   Genes: peg.41

360. (S)-Dihydroorotate:oxygen oxidoreductase, EC 1.3.3.1
   O2 + S-Dihydroorotate => H2O2 + Orotate  (cytosol)
   Genes: peg.1006 and peg.1007

361. trans,trans-Farnesyl-diphosphate:isopentenyl-diphosphate, EC 2.5.1.29
   Isopentenyldiphosphate + Farnesyldiphosphate => PPi + Geranylgeranyl diphosphate  (cytosol)
   Genes: (peg.1903) or (peg.950)

362. GGTT, EC 2.5.1.81
   Isopentenyldiphosphate + Geranylgeranyl diphosphate => PPi + pendp  (cytosol)
   Genes: (peg.1903) or (peg.950)

363. PPTT, EC 2.5.1.33
   Isopentenyldiphosphate + pendp => PPi + all-trans-Hexaprenyl diphosphate  (cytosol)
   Genes: (peg.1903) or (peg.950)

364. trans-hexaprenyltranstransferase, EC 2.5.1.30
   Isopentenyldiphosphate + all-trans-Hexaprenyl diphosphate => PPi + all-trans-Heptaprenyl diphosphate  (cytosol)
   Genes: (peg.1903) or (peg.950)

365. rxn12008, EC 2.5.1.-
   Isopentenyldiphosphate + all-trans-Heptaprenyl diphosphate => PPi + Farnesylfarnesylgeraniol  (cytosol)
   Genes: peg.1903

366. 1,4-dihydroxy-2-naphthoate octaprenyltransferase, EC 2.5.1.74
   H+ + 1-4-Dihydroxy-2-naphthoate + Farnesylfarnesylgeraniol => CO2 + PPi + 2-Demethylmenaquinol 8  (cytosol)
   Genes: peg.48

367. (S)-3-Hydroxytetradecanoyl-CoA:NAD+ oxidoreductase, EC 1.1.1.35
   NAD + (S)-3-Hydroxytetradecanoyl-CoA <=> NADH + H+ + 3-Oxotetradecanoyl-CoA  (cytosol)
   Genes: peg.1595

368. Dipeptide transport via ABC system (ala-thr), EC 3.A.1.5.-
   H2O [cytosol] + ATP [cytosol] + ala-L-Thr-L [extracellular] => ADP [cytosol] + Phosphate [cytosol] + H+ [cytosol] + ala-L-Thr-L [cytosol]
   Genes: (peg.143 and peg.144 and peg.145 and peg.146 and peg.147) or (peg.1685 and peg.1686 and peg.1688 and peg.1689) or (peg.1936 and peg.1937 and peg.1938 and peg.1939) or (peg.27 and peg.28 and peg.29 and peg.30 and peg.31) or (peg.779 and peg.780 and peg.781) or (peg.979 and peg.980 and peg.981 and peg.982 and peg.983)

369. 12-methyl-tridecanoyl-ACP:malonyl-[acyl-carrier-protein] C-acyltransferase (decarboxylating), EC 2.3.1.0
   H+ + Malonyl-acyl-carrierprotein- + 12-methyl-tridecanoyl-ACP => CO2 + ACP + 14-methyl-3-oxo-pentadecanoyl-ACP  (cytosol)
   Genes: peg.734 and peg.737

370. 14-methyl-3-oxo-pentadecanoyl-ACP:NADP+ oxidoreductase, EC 1.1.1.0
   NADPH + H+ + 14-methyl-3-oxo-pentadecanoyl-ACP <=> NADP + 14-methyl-3-hydroxy-pentadecanoyl-ACP  (cytosol)
   Genes: (peg.1070) or (peg.1475) or (peg.802)

371. 14-methyl-3-hydroxy-pentadecanoyl-ACP hydro-lyase, EC 4.2.1.0
   14-methyl-3-hydroxy-pentadecanoyl-ACP <=> H2O + 14-methyl-trans-pentadec-2-enoyl-ACP  (cytosol)
   Genes: peg.1170

372. XMP:pyrophosphate phosphoribosyltransferase, EC 2.4.2.8
   PRPP + XAN => PPi + XMP  (cytosol)
   Genes: peg.874

373. adenylate kinase (Inorganic triphosphate), EC 2.7.4.3
   AMP + H+ + Triphosphate <=> ADP + PPi  (cytosol)
   Genes: peg.1874

374. D-Methionine-ABC transport, EC 7.4.2.j
   H2O [cytosol] + ATP [cytosol] + D-Methionine [extracellular] => ADP [cytosol] + Phosphate [cytosol] + H+ [cytosol] + D-Methionine [cytosol]
   Genes: peg.1234 and peg.1235 and peg.1236

375. Dipeptide transport via ABC system (ala-glu), EC 3.A.1.5.-
   H2O [cytosol] + ATP [cytosol] + ala-L-glu-L [extracellular] => ADP [cytosol] + Phosphate [cytosol] + H+ [cytosol] + ala-L-glu-L [cytosol]
   Genes: (peg.143 and peg.144 and peg.145 and peg.146 and peg.147) or (peg.1685 and peg.1686 and peg.1688 and peg.1689) or (peg.1936 and peg.1937 and peg.1938 and peg.1939) or (peg.27 and peg.28 and peg.29 and peg.30 and peg.31) or (peg.779 and peg.780 and peg.781) or (peg.979 and peg.980 and peg.981 and peg.982 and peg.983)

376. Dipeptide transport via ABC system (gly-gln), EC 3.6.3.23, 3.A.1.5.-
   H2O [cytosol] + ATP [cytosol] + Gly-Gln [extracellular] => ADP [cytosol] + Phosphate [cytosol] + H+ [cytosol] + Gly-Gln [cytosol]
   Genes: (peg.143 and peg.144 and peg.145 and peg.146 and peg.147) or (peg.1685 and peg.1686 and peg.1688 and peg.1689) or (peg.1936 and peg.1937 and peg.1938 and peg.1939) or (peg.27 and peg.28 and peg.29 and peg.30 and peg.31) or (peg.779 and peg.780 and peg.781) or (peg.979 and peg.980 and peg.981 and peg.982 and peg.983)

377. Dipeptide transport via ABC system (gly-pro-L), EC 3.A.1.5.-
   H2O [cytosol] + ATP [cytosol] + gly-pro-L [extracellular] => ADP [cytosol] + Phosphate [cytosol] + H+ [cytosol] + gly-pro-L [cytosol]
   Genes: (peg.143 and peg.144 and peg.145 and peg.146 and peg.147) or (peg.1685 and peg.1686 and peg.1688 and peg.1689) or (peg.1936 and peg.1937 and peg.1938 and peg.1939) or (peg.27 and peg.28 and peg.29 and peg.30 and peg.31) or (peg.779 and peg.780 and peg.781) or (peg.979 and peg.980 and peg.981 and peg.982 and peg.983)

378. aminopeptidase
   H2O + gly-pro-L => Glycine + H+ + L-Proline  (cytosol)
   Genes: (peg.1853) or (peg.1873) or (peg.1981) or (peg.283) or (peg.385)

379. L-Methionine ABC transport, EC 3.6.3.22
   H2O [cytosol] + ATP [cytosol] + L-Methionine [extracellular] => ADP [cytosol] + Phosphate [cytosol] + L-Methionine [cytosol] + H+ [cytosol]
   Genes: peg.1234 and peg.1235 and peg.1236

380. ITP:cytidine 5'-phosphotransferase, EC 2.7.1.48
   ITP + Cytidine <=> CMP + IDP  (cytosol)
   Genes: peg.102

381. Branched chain amino acid:H+ symporter (Isoleucine)
   H+ [extracellular] + L-Isoleucine [extracellular] <=> H+ [cytosol] + L-Isoleucine [cytosol]
   Genes: (peg.1635) or (peg.646)

382. Dipeptide transport via ABC system (gly-asn), EC 3.A.1.5.-
   H2O [cytosol] + ATP [cytosol] + gly-asn-L [extracellular] => ADP [cytosol] + Phosphate [cytosol] + H+ [cytosol] + gly-asn-L [cytosol]
   Genes: (peg.143 and peg.144 and peg.145 and peg.146 and peg.147) or (peg.1685 and peg.1686 and peg.1688 and peg.1689) or (peg.1936 and peg.1937 and peg.1938 and peg.1939) or (peg.27 and peg.28 and peg.29 and peg.30 and peg.31) or (peg.779 and peg.780 and peg.781) or (peg.979 and peg.980 and peg.981 and peg.982 and peg.983)

383. Pyrophosphate phosphohydrolase, EC 3.6.1.1
   H2O + PPi => 2 Phosphate + 2 H+  (cytosol)
   Genes: peg.303

384. (S)-Hydroxydecanoyl-CoA:NAD+ oxidoreductase, EC 1.1.1.35
   NAD + (S)-Hydroxydecanoyl-CoA <=> NADH + H+ + 3-Oxodecanoyl-CoA  (cytosol)
   Genes: peg.1595

385. FACOAL170(anteiso), EC 6.2.1.3
   ATP + CoA + H+ + fa12 => PPi + AMP + fa12coa  (cytosol)
   Genes: peg.1443

386. cadmium transport out via ABC system, EC 3.6.3.3, 3.6.3.46, 3.A.3.-.-
   H2O [cytosol] + ATP [cytosol] + Cd2+ [cytosol] => ADP [cytosol] + Phosphate [cytosol] + H+ [cytosol] + Cd2+ [extracellular]
   Genes: peg.831

387. Phosphoenolpyruvate:UDP-N-acetyl-D-glucosamine, EC 2.5.1.7
   UDP-N-acetylglucosamine + Phosphoenolpyruvate <=> Phosphate + H+ + UDP-N-acetylglucosamine enolpyruvate  (cytosol)
   Genes: peg.26

388. UDP-N-acetylmuramate:NADP+ oxidoreductase, EC 1.1.1.158, 1.3.1.98
   NADPH + H+ + UDP-N-acetylglucosamine enolpyruvate => NADP + UDP-MurNAc  (cytosol)
   Genes: peg.2028

389. fatty-acid--CoA ligase (tetradecanoate), EC 6.2.1.3
   ATP + CoA + H+ + Myristic acid => PPi + AMP + Myristoyl-CoA  (cytosol)
   Genes: peg.1443

390. Dipeptide transport via ABC system (ala-gln), EC 3.6.3.23, 3.A.1.5.-
   H2O [cytosol] + ATP [cytosol] + Ala-Gln [extracellular] => ADP [cytosol] + Phosphate [cytosol] + H+ [cytosol] + Ala-Gln [cytosol]
   Genes: (peg.143 and peg.144 and peg.145 and peg.146 and peg.147) or (peg.1685 and peg.1686 and peg.1688 and peg.1689) or (peg.1936 and peg.1937 and peg.1938 and peg.1939) or (peg.27 and peg.28 and peg.29 and peg.30 and peg.31) or (peg.779 and peg.780 and peg.781) or (peg.979 and peg.980 and peg.981 and peg.982 and peg.983)

391. D-AlanineD-Alanine ligase (ADP-forming), EC 6.3.2.4
   ATP + 2 D-Alanine => ADP + Phosphate + H+ + Ala-Ala  (cytosol)
   Genes: peg.2027

392. UDP-N-acetylmuramoyl-L-alanyl-D-glutamyl-meso-2,6-, EC 6.3.2.15
   ATP + Ala-Ala + UDP-N-acetylmuramoyl-L-alanyl-D-gamma-glutamyl-meso-2-6-diaminopimelate => ADP + Phosphate + H+ + UDP-N-acetylmuramoyl-L-alanyl-D-glutamyl-6-carboxy-L-lysyl-D-alanyl- D-alanine  (cytosol)
   Genes: peg.2034

393. dihydoorotic acid dehydrogenase (quinone8), EC 1.3.3.1, 1.3.5.2
   S-Dihydroorotate + Ubiquinone-8 => Orotate + Ubiquinol-8  (cytosol)
   Genes: peg.1006 and peg.1007

394. L-Isoleucine-ABC transport, EC 3.6.3.22
   H2O [cytosol] + ATP [cytosol] + L-Isoleucine [extracellular] => ADP [cytosol] + Phosphate [cytosol] + H+ [cytosol] + L-Isoleucine [cytosol]
   Genes: peg.2001 and peg.2002 and peg.2003 and peg.2004 and peg.2005

395. nitrite transport in via proton symport
   H+ [extracellular] + Nitrite [extracellular] <=> H+ [cytosol] + Nitrite [cytosol]
   Genes: peg.1717

396. 6-methyl-heptanoyl-ACP:malonyl-[acyl-carrier-protein] C-acyltransferase (decarboxylating), EC 2.3.1.0
   H+ + Malonyl-acyl-carrierprotein- + 6-methyl-heptanoyl-ACP => CO2 + ACP + 8-methyl-3-oxo-nonanoyl-ACP  (cytosol)
   Genes: peg.734 and peg.737

397. 8-methyl-3-oxo-nonanoyl-ACP:NADP+ oxidoreductase, EC 1.1.1.0
   NADPH + H+ + 8-methyl-3-oxo-nonanoyl-ACP <=> NADP + 8-methyl-3-hydroxy-nonanoyl-ACP  (cytosol)
   Genes: (peg.1070) or (peg.1475) or (peg.802)

398. 8-methyl-3-hydroxy-nonanoyl-ACP hydro-lyase, EC 4.2.1.0
   8-methyl-3-hydroxy-nonanoyl-ACP <=> H2O + 8-methyl-trans-non-2-enoyl-ACP  (cytosol)
   Genes: peg.1170

399. ATP phosphohydrolase (protein-secreting), EC 3.6.1.3
   H2O + ATP => ADP + Phosphate + H+  (cytosol)
   Genes: none (spontaneous)

400. 2-Oxo-4-methyl-3-carboxypentanoate decarboxylation
   H+ + 2-isopropyl-3-oxosuccinate => CO2 + 4MOP  (cytosol)
   Genes: none (spontaneous)

401. rxn04132
   H2O + 5-Hydroxyisourate => CO2 + (R)-Allantoin  (cytosol)
   Genes: none (spontaneous)

402. rxn04133
   H2O + 5-Hydroxyisourate => CO2 + Allantoin  (cytosol)
   Genes: none (spontaneous)

403. H2Ot5
   H2O [cytosol] => H2O [extracellular]
   Genes: none (spontaneous)

404. CO2 transport via diffusion
   CO2 [extracellular] <=> CO2 [cytosol]
   Genes: none (spontaneous)

405. O2 transport via diffusion
   O2 [extracellular] <=> O2 [cytosol]
   Genes: none (spontaneous)

406. rxn05116
   H+ + 2-Amino-3-oxo-4-phosphonooxybutyrate => CO2 + 3-Amino-2-oxopropyl phosphate  (cytosol)
   Genes: none (spontaneous)

407. rxn03012, EC 3.5.99.-
   L-2-Amino-6-oxopimelate => H2O + H+ + tetrahydrodipicolinate  (cytosol)
   Genes: none (spontaneous)

408. carbamate hydro-lyase, EC 4.2.1.104
   2 H+ + Carbamate <=> CO2 + NH3  (cytosol)
   Genes: none (spontaneous)

409. L-2-amino-3-oxobutanoate decarboxylation (spontaneous)
   H+ + L-2-Amino-acetoacetate => CO2 + Aminoacetone  (cytosol)
   Genes: none (spontaneous)

410. rxn04457
   H+ + 5-Hydroxy-2-oxo-4-ureido-2,5-dihydro-1H-imidazole-5-carboxylate => CO2 + (R)-Allantoin  (cytosol)
   Genes: none (spontaneous)

411. rxn04456, EC 4.1.1.-
   H+ + 5-Hydroxy-2-oxo-4-ureido-2,5-dihydro-1H-imidazole-5-carboxylate => CO2 + Allantoin  (cytosol)
   Genes: none (spontaneous)

412. 2-Aminoadipate 6-semialdehyde, EC 1.4.1.18
   2-Aminoadipate 6-semialdehyde => H2O + H+ + delta1-Piperideine-6-L-carboxylate  (cytosol)
   Genes: none (spontaneous)

413. 6-Amino-2-oxohexanoate cyclation
   2-Oxo-6-aminocaproate => H2O + H+ + delta1-Piperideine-2-carboxylate  (cytosol)
   Genes: none (spontaneous)

414. Urea transport via facilitate diffusion
   Urea [extracellular] <=> Urea [cytosol]
   Genes: none (spontaneous)

415. sulfate transport in via proton symport, EC 2.A.53.-.-
   Sulfate [extracellular] + H+ [extracellular] <=> Sulfate [cytosol] + H+ [cytosol]
   Genes: UNIVERSAL

416. chlorideion transport out via diffusion
   Cl- [extracellular] <=> Cl- [cytosol]
   Genes: UNIVERSAL

417. magnesium transport via ABC system, EC 3.6.3.2, 7.2.2.m
   H2O [cytosol] + ATP [cytosol] + Mg_Mg [extracellular] => ADP [cytosol] + Phosphate [cytosol] + H+ [cytosol] + Mg_Mg [cytosol]
   Genes: UNIVERSAL

418. Fe3+-ABC transport, EC 3.6.3.30, 7.2.2.e
   H2O [cytosol] + ATP [cytosol] + fe3 [extracellular] => ADP [cytosol] + Phosphate [cytosol] + H+ [cytosol] + fe3 [cytosol]
   Genes: UNIVERSAL

419. iron (II) transport via ABC system
   H2O [cytosol] + ATP [cytosol] + Fe2+ [extracellular] => ADP [cytosol] + Phosphate [cytosol] + H+ [cytosol] + Fe2+ [cytosol]
   Genes: UNIVERSAL

420. UDP-2,3-bis(3-hydroxytetradecanoyl)glucosamine diphosphatase, EC 3.6.1.-
   H2O + UDP-2,3-bis(3-hydroxytetradecanoyl)glucosamine => UMP + Lipid X  (cytosol)
   Genes: INITIALGAPFILLING

421. D-glycero-D-manno-heptose 1,7-bisphosphate phosphatase, EC 3.1.-.-
   H2O + D-Glycero-D-manno-heptose1-7-bisphosphate => Phosphate + H+ + D-Glycero-D-manno-heptose1-phosphate  (cytosol)
   Genes: INITIALGAPFILLING

422. Endotoxin Synthesis (myristoyl transferase), EC 2.3.1.-
   Lauroyl-KDO2-lipid IV(A) + Myristoyl-ACP => kdo2-lipid a + ACP  (cytosol)
   Genes: INITIALGAPFILLING

423. heptosyltransferase I (LPS core synthesis), EC 2.4.1.-
   kdo2-lipid a + ADP-L-glycero-D-manno-heptose <=> ADP + heptosyl-kdo2-lipidA  (cytosol)
   Genes: INITIALGAPFILLING

424. heptosyltransferase II (LPS core synthesis), EC 2.4.1.-
   ADP-L-glycero-D-manno-heptose + heptosyl-kdo2-lipidA <=> ADP + heptosyl-heptosyl-kdo2-lipidA  (cytosol)
   Genes: (peg.1119) or (peg.1122)

425. LPS heptose kinase I (LPS core synthesis), EC 2.7.-.-
   ATP + heptosyl-heptosyl-kdo2-lipidA <=> ADP + phospho-heptosyl-heptosyl-kdo2-lipidA  (cytosol)
   Genes: INITIALGAPFILLING

426. heptosyltransferase III (LPS core synthesis), EC 2.4.1.-
   ADP-L-glycero-D-manno-heptose + phospho-heptosyl-heptosyl-kdo2-lipidA <=> ADP + heptosyl-phospho-heptosyl-heptosyl-kdo2-lipidA  (cytosol)
   Genes: INITIALGAPFILLING

427. LPS heptose kinase II (LPS core synthesis)
   ATP + heptosyl-phospho-heptosyl-heptosyl-kdo2-lipidA <=> ADP + phospho-heptosyl-phospho-heptosyl-heptosyl-kdo2-lipidA  (cytosol)
   Genes: (peg.1121) or (peg.1816)

428. 3-deoxy-D-manno-octulosonic acid transferase III (LPS core biosynthesis)
   CMP-KDO + phospho-heptosyl-phospho-heptosyl-heptosyl-kdo2-lipidA <=> CMP + kdo-phospho-heptosyl-phospho-heptosyl-heptosyl-kdo2-lipidA  (cytosol)
   Genes: INITIALGAPFILLING

429. Uridine triphosphate:AMP phosphotransferase, EC 2.7.4.10
   AMP + UTP <=> ADP + UDP  (cytosol)
   Genes: GAPFILLING

430. UTP:ammonia ligase(ADP-forming), EC 6.3.4.2
   ATP + NH3 + UTP <=> ADP + Phosphate + CTP + 2 H+  (cytosol)
   Genes: GAPFILLING

431. ATP:nucleoside-diphosphate phosphatransferase, EC 2.7.4.6
   ATP + CDP <=> ADP + CTP  (cytosol)
   Genes: AUTOCOMPLETION

432. D-glyceraldehyde 3-phosphate:NADP+ oxidoreductase, EC 1.2.1.9
   H2O + NADP + Glyceraldehyde3-phosphate <=> NADPH + 2 H+ + 3-Phosphoglycerate  (cytosol)
   Genes: GAPFILLING

433. 5-methyltetrahydrofolate:NADP+ oxidoreductase, EC 1.5.1.20
   NADP + 5-Methyltetrahydrofolate <=> NADPH + H+ + 5-10-Methylenetetrahydrofolate  (cytosol)
   Genes: GAPFILLING

434. glycolaldehyde:NAD+ oxidoreductase, EC 1.2.1.21
   H2O + NAD + Glycolaldehyde <=> NADH + 2 H+ + Glycolate  (cytosol)
   Genes: GAPFILLING

435. Glycolate:NAD+ oxidoreductase, EC 1.1.1.26
   NAD + Glycolate <=> NADH + Glyoxalate + H+  (cytosol)
   Genes: GAPFILLING

436. D-Arabinose-5-phosphate ketol-isomerase, EC 5.3.1.13
   D-Arabinose5-phosphate <=> D-Ribulose5-phosphate  (cytosol)
   Genes: GAPFILLING

437. (S)-2-methylbutanoyl-CoA:acceptor 2,3-oxidoreductase, EC 1.3.99.3
   FAD + 2-Methylbutyryl-CoA <=> FADH2 + Tiglyl-CoA  (cytosol)
   Genes: GAPFILLING

438. 3-Methylbutanoyl-CoA:(acceptor) 2,3-oxidoreductase, EC 1.3.99.3
   FAD + Isovaleryl-CoA <=> FADH2 + Dimethylacryloyl-CoA  (cytosol)
   Genes: GAPFILLING

439. 2-Amino-4-hydroxy-6-(erythro-1,2,3-trihydroxypropyl), EC 3.1.3.1
   3 H2O + 7,8-Dihydroneopterin 3'-triphosphate => 3 Phosphate + 3 H+ + Dihydroneopterin  (cytosol)
   Genes: GAPFILLING

440. pyrimidine phosphatase, EC 3.1.3.-
   H2O + 5-Amino-6--5-phosphoribitylaminouracil => Phosphate + H+ + 4--1-D-Ribitylamino-5-aminouracil  (cytosol)
   Genes: GAPFILLING

441. Zinc-ABC transport, EC 3.A.1.15.-, 7.2.2.s
   H2O [cytosol] + ATP [cytosol] + Zn2+ [extracellular] => ADP [cytosol] + Phosphate [cytosol] + Zn2+ [cytosol] + H+ [cytosol]
   Genes: GAPFILLING

442. Thiamin-ABC transport, EC 7.6.2.p
   H2O [cytosol] + ATP [cytosol] + Thiamin [extracellular] => ADP [cytosol] + Phosphate [cytosol] + H+ [cytosol] + Thiamin [cytosol]
   Genes: GAPFILLING

443. Butyryl-[acyl-carrier protein]:malonyl-CoA, EC 1.3.1.9
   NADH + H+ + But-2-enoyl-[acyl-carrier protein] => NAD + Butyryl-ACP  (cytosol)
   Genes: GAPFILLING

444. Dodecanoyl-[acyl-carrier protein]:malonyl-CoA, EC 1.3.1.9
   NADH + H+ + (2E)-Dodecenoyl-[acp] => NAD + Dodecanoyl-ACP  (cytosol)
   Genes: GAPFILLING

445. Octanoyl-[acyl-carrier protein]:malonyl-CoA, EC 1.3.1.9
   NADH + H+ + (2E)-Octenoyl-[acp] => NAD + Octanoyl-ACP  (cytosol)
   Genes: GAPFILLING

446. Hexanoyl-[acyl-carrier protein]:malonyl-CoA, EC 1.3.1.9
   NADH + H+ + (2E)-Hexenoyl-[acp] => NAD + Hexanoyl-ACP  (cytosol)
   Genes: GAPFILLING

447. Decanoyl-[acyl-carrier protein]:malonyl-CoA, EC 1.3.1.9
   NADH + H+ + (2E)-Decenoyl-[acp] => NAD + Decanoyl-ACP  (cytosol)
   Genes: GAPFILLING

448. L-tryptophan transport in via proton symport, EC 2.A.3.1.-
   L-Tryptophan [extracellular] + H+ [extracellular] <=> L-Tryptophan [cytosol] + H+ [cytosol]
   Genes: GAPFILLING

449. M-diaminopimelic acid ABC transport, EC 7.4.2.-
   H2O [cytosol] + ATP [cytosol] + meso-2,6-Diaminopimelate [extracellular] => ADP [cytosol] + Phosphate [cytosol] + H+ [cytosol] + meso-2,6-Diaminopimelate [cytosol]
   Genes: GAPFILLING

450. meso-2,6-Diaminoheptanedioate carboxy-lyase, EC 4.1.1.20
   H+ + meso-2,6-Diaminopimelate => CO2 + L-Lysine  (cytosol)
   Genes: AUTOCOMPLETION

451. LYSt3r
   L-Lysine [cytosol] + H+ [extracellular] <=> L-Lysine [extracellular] + H+ [cytosol]
   Genes: peg.1339 and peg.1340

452. Octadecanoate transport via proton symport
   H+ [extracellular] + ocdca [extracellular] <=> H+ [cytosol] + ocdca [cytosol]
   Genes: GAPFILLING

453. fatty-acid--CoA ligase (octadecanoate), EC 6.2.1.3
   ATP + CoA + H+ + ocdca => PPi + AMP + strcoa  (cytosol)
   Genes: peg.1443

454. calcium transport via ABC system, EC 3.6.3.-
   H2O [cytosol] + ATP [cytosol] + Ca2+ [extracellular] => ADP [cytosol] + Phosphate [cytosol] + Ca2+ [cytosol] + H+ [cytosol]
   Genes: GAPFILLING

455. Amylomaltase (maltotriose), EC 2.4.1.25, 2.4.1.8, 3.2.1.20
   Maltose + Amylotriose <=> D-Glucose + Maltotetraose  (cytosol)
   Genes: peg.1434

456. Amylomaltase (maltotetraose), EC 2.4.1.25, 2.4.1.8, 3.2.1.20
   Maltose + Maltotetraose <=> D-Glucose + Maltopentaose  (cytosol)
   Genes: peg.1434

457. Amylomaltase (maltopentaose), EC 2.4.1.25, 2.4.1.8, 3.2.1.20
   Maltose + Maltopentaose <=> D-Glucose + Maltohexaose  (cytosol)
   Genes: peg.1434

458. Amylomaltase (maltohexaose), EC 2.4.1.25
   Maltose + Maltohexaose <=> D-Glucose + Maltoheptaose  (cytosol)
   Genes: peg.1434

459. Coproporphyrinogen:oxygen oxidoreductase(decarboxylating), EC 1.3.3.3
   O2 + 2 H+ + CoproporphyrinogenIII <=> 2 H2O + 2 CO2 + ProtoporphyrinogenIX  (cytosol)
   Genes: peg.1136

460. cpd00155 phosphorylase
   Phosphate + H+ + Glycogen <=> Glucose-1-phosphate + glycogen(n-1)  (cytosol)
   Genes: peg.1433

461. dTTP:alpha-D-glucose-1-phosphate thymidylyltransferase, EC 2.7.7.33
   Glucose-1-phosphate + TTP <=> PPi + dTDPglucose  (cytosol)
   Genes: GAPFILLING

462. glycogen synthase (ADPGlc), EC 2.4.1.21
   ADPglucose + glycogen(n-1) <=> ADP + Glycogen  (cytosol)
   Genes: peg.1429

463. Copper transport via ABC system
   H2O [cytosol] + ATP [cytosol] + Cu2+ [extracellular] => ADP [cytosol] + Phosphate [cytosol] + Cu2+ [cytosol] + H+ [cytosol]
   Genes: peg.831

464. Copper export via ATPase, EC 3.6.3.-, 3.6.3.4, 3.A.3.-.-
   H2O [cytosol] + ATP [cytosol] + Cu2+ [cytosol] => ADP [cytosol] + Phosphate [cytosol] + Cu2+ [extracellular] + H+ [cytosol]
   Genes: peg.831

465. D-Ribose ABC transport, EC 3.6.3.17
   H2O [cytosol] + ATP [cytosol] + D-Ribose [extracellular] => ADP [cytosol] + Phosphate [cytosol] + H+ [cytosol] + D-Ribose [cytosol]
   Genes: peg.377

466. D-ribose transport out via ABC system, EC 3.A.1.2.-
   H2O [cytosol] + ATP [cytosol] + D-Ribose [cytosol] => ADP [cytosol] + Phosphate [cytosol] + H+ [cytosol] + D-Ribose [extracellular]
   Genes: peg.377